Path2Models BMID000000140637: Lysine degradation
Organism: Flavobacterium johnsoniae (strain ATCC 17061 / DSM 2064 / UW101)
10 reactions and 20 genes.
The model assigns no subsystems; reactions are grouped by the KEGG pathway of their KEGG reaction, so a group may be only a fragment of its pathway. Arrows are two-way because the pipeline did not curate directions.

reaction | equation | compartment | EC | gene rule | PMID
Acetyl-CoA:acetyl-CoA C-acetyltransferase | CoA + acetoacetyl-CoA(4-) ⇌ 2 acetyl-CoA(4-) | intracellular | 2.3.1.16, 2.3.1.9 | FJOH_RS17210 or FJOH_RS23830 | -
2-Oxoadipate:lipoamde 2-oxidoreductase(decarboxylating and acceptor-succinylating) | 2 H(+) + 2-oxoadipate(2-) + Enzyme N6-(lipoyl)lysine ⇌ CO(2) + [Dihydrolipoyllysine-residue succinyltransferase] S-glutaryldihydrolipoyllysine | intracellular | 1.2.4.2 | FJOH_RS06530 | -
Glutaryl-CoA:dihydrolipoamide S-succinyltransferase | dihydrolipoylprotein + glutaryl-CoA(5-) ⇌ CoA + [Dihydrolipoyllysine-residue succinyltransferase] S-glutaryldihydrolipoyllysine | intracellular | 2.3.1.61 | odhB or FJOH_RS25770 | -
Glutaryl-CoA:(acceptor) 2,3-oxidoreductase (decarboxylating) | CO(2) + crotonoyl-CoA(4-) + a reduced electron-transfer flavoprotein ⇌ Electron-transferring flavoprotein + glutaryl-CoA(5-) | intracellular | 1.3.8.6, 1.3.99.7 | FJOH_RS06705 | -
L-lysine,NADPH:oxygen oxidoreductase (6-hydroxylating) | H2O + N(6)-hydroxy-L-lysine zwitterion + NADP(+) ⇌ dioxygen + NADPH + L-lysinium(1+) | intracellular | 1.14.13.59 | FJOH_RS16460 or MetaCyc_GIXN_3240_MONOMER | -
N6-(L-1,3-Dicarboxypropyl)-L-lysine:NADP+ oxidoreductase (L-lysine-forming) | H2O + L-saccharopine + NADP(+) ⇌ H(+) + 2-oxoglutarate + NADPH + L-lysinium(1+) | intracellular | 1.5.1.7, 1.5.1.8 | MetaCyc_GIXN_1393_MONOMER | -
(S)-3-Hydroxybutanoyl-CoA hydro-lyase | H2O + crotonoyl-CoA(4-) ⇌ (S)-3-hydroxybutanoyl-CoA(4-) | intracellular | 4.2.1.-, 4.2.1.116, 4.2.1.17, 4.2.1.55 | FJOH_RS04890 or MetaCyc_GIXN_617_MONOMER or MetaCyc_GIXN_957_MONOMER or MetaCyc_GIXN_3167_MONOMER | -
(S)-3-Hydroxybutanoyl-CoA:NAD+ oxidoreductase | H(+) + NADH(2-) + acetoacetyl-CoA(4-) ⇌ (S)-3-hydroxybutanoyl-CoA(4-) + NAD(+) | intracellular | 1.1.1.157, 1.1.1.211, 1.1.1.35 | FJOH_RS24545 or FJOH_RS17840 | -
4-Trimethylammoniobutanal:NAD+ 1-oxidoreductase | H2O + NAD(+) + 4-trimethylammoniobutanal ⇌ 2 H(+) + NADH(2-) + 4-(trimethylammonio)butanoate | intracellular | 1.2.1.3, 1.2.1.47 | amaB or FJOH_RS15380 or FJOH_RS24335 | -
Butanoyl-CoA:(acceptor) 2,3-oxidoreductase | H(+) + NADH(2-) + crotonoyl-CoA(4-) ⇌ butanoyl-CoA + NAD(+) | intracellular | 1.3.1.44, 1.3.8.1, 1.3.99.2 | fabV or FJOH_RS17570 | -